One subsystem of Genome-scale model of Yarrowia lipolytica W29 (yhong075-sketch/iyali26_gem), a genome-scale metabolic model of Yarrowia lipolytica: 32 reactions and 13 genes.

- acetyl-CoA + (R)-carnitine <=> CoA + O-acetylcarnitine in the cytoplasm. carnitine O-acetyltransferase (EC 2.3.1.7), encoded by YALI1_F28064g [YALI1F28064g].
- CoA + O-acetylcarnitine <=> acetyl-CoA + (R)-carnitine in the mitochondria. carnitine O-acetyltransferase (EC 2.3.1.7), encoded by YALI1_B13948g [YALI1B13948g].
- 8 NAD + 8 CoA + 6 oxygen + 8 H2O + octadec-9-ynoyl-CoA => 8 H+_p+1 + 8 NADH + 9 acetyl-CoA + 6 hydrogen peroxide in the peroxisome. fatty acid oxidation (C18:2) (EC 1.1.1.n12, 1.3.3.6, 2.3.1.16, 4.2.1.119), encoded by YALI1_C32886g [YALI1C32886g] or COBRAProtein99 [YALI1D32754g] or COBRAProtein305 [YALI1E07899g] or YALI1_E32603g [YALI1E32603g] or COBRAProtein307 [YALI1E38912g] or (COBRAProtein308 [YALI1F14495g] and YALI1_E22238g [YALI1E22238g] and YALI1_E18441g [YALI1E18441g] and YALI1_F29301g [YALI1F29301g]).
- (R)-3-hydroxytetradecanoyl-CoA + NAD <=> 3-oxotetradecanoyl-CoA + H+_p+1 + NADH in the peroxisome. 3-hydroxyacyl-CoA dehydrogenase (3-oxotetradecanoyl-CoA) (EC 1.1.1.n12, 4.2.1.119), encoded by YALI1_E18441g [YALI1E18441g].
- 3-oxotetradecanoyl-CoA + CoA => acetyl-CoA + lauroyl-CoA in the peroxisome. acetyl-CoA C-acyltransferase (lauroyl-CoA) (EC 2.3.1.16), encoded by YALI1_E22238g [YALI1E22238g].
- acetyl-CoA + (R)-carnitine <=> CoA + O-acetylcarnitine in the peroxisome. carnitine O-acetyltransferase (EC 2.3.1.7), encoded by YALI1_B13948g [YALI1B13948g].
- lauroyl-CoA + H2O => CoA + laurate in the peroxisome. peroxisomal acyl-CoA thioesterase (EC 3.1.2.2, 3.1.2.-), encoded by YALI1_F19697g [YALI1F19697g].
- CoA + 3-oxopalmitoyl-CoA + 4 H+_p+1 => acetyl-CoA + myristoyl-CoA in the peroxisome. acetyl-CoA C-acyltransferase (myristoyl-CoA) (EC 2.3.1.16), encoded by YALI1_E22238g [YALI1E22238g].
- myristoyl-CoA + H2O => CoA + myristate in the peroxisome. peroxisomal acyl-CoA thioesterase (EC 3.1.2.2, 3.1.2.-), encoded by YALI1_F19697g [YALI1F19697g].
- trans-dec-2-enoyl-CoA + H2O + 4 H+_p+1 => (R)-3-hydroxydecanoyl-CoA in the peroxisome. 2-enoyl-CoA hydratase (3-hydroxydecanoyl-CoA) (EC 4.2.1.17, 1.1.1.n12, 4.2.1.119), encoded by YALI1_E18441g [YALI1E18441g].
- NAD + (R)-3-hydroxydecanoyl-CoA <=> NADH + 3-oxodecanoyl-CoA in the peroxisome. 3-hydroxyacyl-CoA dehydrogenase (3-oxodecanoyl-CoA) (EC 1.1.1.n12, 4.2.1.119), encoded by YALI1_E18441g [YALI1E18441g].
- CoA + 3-oxodecanoyl-CoA => acetyl-CoA + octanoyl-CoA in the peroxisome. acetyl-CoA C-acyltransferase (octanoyl-CoA) (EC 2.3.1.16), encoded by YALI1_E22238g [YALI1E22238g].
- octanoyl-CoA + H2O => CoA + octanoate in the peroxisome. peroxisomal acyl-CoA thioesterase (EC 3.1.2.2, 3.1.2.-), encoded by YALI1_F19697g [YALI1F19697g].
- trans-dodec-2-enoyl-CoA + H2O + 4 H+_p+1 => (R)-3-hydroxylauroyl-CoA in the peroxisome. 2-enoyl-CoA hydratase (3-hydroxydodecanoyl-CoA) (EC 4.2.1.17, 1.1.1.n12, 4.2.1.119), encoded by YALI1_E18441g [YALI1E18441g].
- NAD + (R)-3-hydroxylauroyl-CoA <=> NADH + 3-oxolauroyl-CoA in the peroxisome. 3-hydroxyacyl-CoA dehydrogenase (3-oxododecanoyl-CoA) (EC 1.1.1.n12, 4.2.1.119), encoded by YALI1_E18441g [YALI1E18441g].
- CoA + 3-oxolauroyl-CoA => acetyl-CoA + decanoyl-CoA in the peroxisome. acetyl-CoA C-acyltransferase (decanoyl-CoA) (EC 2.3.1.16), encoded by YALI1_E22238g [YALI1E22238g].
- decanoyl-CoA + H2O => CoA + decanoate in the peroxisome. peroxisomal acyl-CoA thioesterase (EC 3.1.2.2, 3.1.2.-), encoded by YALI1_F19697g [YALI1F19697g].
- NAD + (R)-3-hydroxypalmitoyl-CoA <=> H+_p+1 + NADH + 3-oxopalmitoyl-CoA in the peroxisome. 3-hydroxyacyl-CoA dehydrogenase (3-oxohexadecanoyl-CoA) (EC 1.1.1.n12, 4.2.1.119), encoded by YALI1_E18441g [YALI1E18441g].
- NAD + (R)-3-hydroxyoctadecanoyl-CoA <=> H+_p+1 + NADH + 3-oxooctadecanoyl-CoA in the peroxisome. 3-hydroxyacyl-CoA dehydrogenase (3-oxooctadecanoyl-CoA) (EC 1.1.1.n12, 4.2.1.119), encoded by YALI1_E18441g [YALI1E18441g].
- CoA + ATP + butyrate + H+_p+1 => AMP + diphosphate + butanoyl-CoA in the peroxisome. fatty-acid--CoA ligase (butyrate) (EC 6.2.1.3), encoded by YALI1_E19172g [YALI1E19172g].
- H2O + butanoyl-CoA => H+_p+1 + CoA + butyrate in the peroxisome. peroxisomal acyl-CoA thioesterase (4:0) (EC 3.1.2.2), encoded by YALI1_F19697g [YALI1F19697g].
- CoA + ATP + hexanoate + H+_p+1 => AMP + diphosphate + hexanoyl-CoA in the peroxisome. acyl-CoA synthetase (hexanoate), encoded by YALI1_E19172g [YALI1E19172g].
- H2O + hexanoyl-CoA => H+_p+1 + CoA + hexanoate in the peroxisome. peroxisomal acyl-CoA thioesterase (6:0) (EC 3.1.2.2), encoded by YALI1_F19697g [YALI1F19697g].
- palmitoyl-CoA + H2O => CoA + palmitate in the peroxisome. peroxisomal acyl-CoA thioesterase (EC 3.1.2.2, 3.1.2.-), encoded by YALI1_F19697g [YALI1F19697g].
- stearoyl-CoA + H2O => CoA + stearate in the peroxisome. peroxisomal acyl-CoA thioesterase (EC 3.1.2.2, 3.1.2.-), encoded by YALI1_F19697g [YALI1F19697g].
- H2O + palmitoleoyl-CoA => CoA + palmitoleate in the peroxisome. peroxisomal acyl-CoA thioesterase (16:1) (EC 3.1.2.2), encoded by YALI1_F19697g [YALI1F19697g].
- H2O + oleoyl-CoA => CoA + oleate in the peroxisome. peroxisomal acyl-CoA thioesterase (18:1) (EC 3.1.2.2), encoded by YALI1_F19697g [YALI1F19697g].
- trans-tetradec-2-enoyl-CoA + H2O => (R)-3-hydroxytetradecanoyl-CoA in the peroxisome. 2-enoyl-CoA hydratase (3-hydroxytetradecanoyl-CoA) (EC 4.2.1.17, 1.1.1.n12, 4.2.1.119), encoded by YALI1_E18441g [YALI1E18441g].
- hexadec-2-enoyl-CoA + H2O => (R)-3-hydroxypalmitoyl-CoA in the peroxisome. 2-enoyl-CoA hydratase (3-hydroxyhexadecanoyl-CoA) (EC 4.2.1.17, 1.1.1.n12, 4.2.1.119), encoded by YALI1_E18441g [YALI1E18441g].
- trans-octadec-2-enoyl-CoA + H2O => (R)-3-hydroxyoctadecanoyl-CoA in the peroxisome. 2-enoyl-CoA hydratase (3-hydroxyoctadecanoyl-CoA) (EC 4.2.1.17, 1.1.1.n12, 4.2.1.119), encoded by YALI1_E18441g [YALI1E18441g].
- trans-hexacos-2-enoyl-CoA + H2O => (R)-3-hydroxyhexacosanoyl-CoA in the peroxisome. 2-enoyl-CoA hydratase (3-hydroxyhexacosanoyl-CoA) (EC 4.2.1.17, 1.1.1.n12, 4.2.1.119), encoded by YALI1_E18441g [YALI1E18441g].
- H2O + linoleoyl-CoA => CoA + linoleate in the peroxisome. peroxisomal acyl-CoA thioesterase (18:2) (EC 3.1.2.2), encoded by YALI1_F19697g [YALI1F19697g].

Genes: YALI1_E18441g, YALI1_E22238g, YALI1_F28064g, YALI1_B13948g, YALI1_C32886g, COBRAProtein99, COBRAProtein305, YALI1_E32603g, COBRAProtein307, COBRAProtein308, YALI1_F29301g, YALI1_F19697g, YALI1_E19172g

Subsystem: Fatty acid metabolism